# Cardiolipin Biosynthesis CL(8:0/14:0/14:0/i-18:0) (SMP0308877)

Organism: Mus musculus
Category: Metabolite Pathway / Metabolic

## Description
Cardiolipin (CL) is an important component of the inner mitochondrial membrane where it constitutes about 20% of the total lipid composition. It is essential for the optimal function of numerous enzymes that are involved in mitochondrial energy metabolism (Wikipedia). Cardiolipin biosynthesis occurs mainly in the mitochondria, but there also exists an alternative synthesis route for CDP-diacylglycerol that takes place in the endoplasmic reticulum. This second route may supplement this pathway. All membrane-localized enzymes are coloured dark green in the image. First, dihydroxyacetone phosphate (or glycerone phosphate) from glycolysis is used by the cytosolic enzyme glycerol-3-phosphate dehydrogenase [NAD(+)] to synthesize sn-glycerol 3-phosphate. Second, the mitochondrial outer membrane enzyme glycerol-3-phosphate acyltransferase esterifies an acyl-group to the sn-1 position of sn-glycerol 3-phosphate to form 1-acyl-sn-glycerol 3-phosphate (lysophosphatidic acid or LPA). Third, the enzyme 1-acyl-sn-glycerol-3-phosphate acyltransferase converts LPA into phosphatidic acid (PA or 1,2-diacyl-sn-glycerol 3-phosphate) by esterifying an acyl-group to the sn-2 position of the glycerol backbone. PA is then transferred to the inner mitochondrial membrane to continue cardiolipin synthesis. Fourth, magnesium-dependent phosphatidate cytidylyltransferase catalyzes the conversion of PA into CDP-diacylglycerol. Fifth, CDP-diacylglycerol--glycerol-3-phosphate 3-phosphatidyltransferase synthesizes phosphatidylglycerophosphate (PGP). Sixth, phosphatidylglycerophosphatase and protein-tyrosine phosphatase dephosphorylates PGP to form phosphatidylglycerol (PG). Last, cardiolipin synthase catalyzes the synthesis of cardiolipin by transferring a phosphatidyl group from a second CDP-diacylglycerol to PG. It requires a divalent metal cation cofactor.

## Reactions among these elements
1. Dihydroxyacetone phosphate + NADH => Glycerol 3-phosphate + NAD; catalyst: Glycerol-3-phosphate dehydrogenase [NAD(+)], cytoplasmic (Gpd1)
2. Octanoyl-CoA + Glycerol 3-phosphate => Coenzyme A + LysoPA(8:0/0:0); catalyst: Glycerol-3-phosphate acyltransferase (Gpam)
3. LysoPA(8:0/0:0) + Tetradecanoyl-CoA  => Coenzyme A + PA(8:0/14:0); catalyst: 1-Acyl-sn-glycerol-3-phosphate acyltransferase epsilon

## Proteins
Glycerol-3-phosphate dehydrogenase [NAD(+)], cytoplasmic (Gpd1, P13707); Glycerol-3-phosphate dehydrogenase [NAD(+)], cytoplasmic (Gpd1, Q5DTS5); 1-Acyl-sn-glycerol-3-phosphate acyltransferase epsilon (Agpat5, Q9D1E8); 1-acyl-sn-glycerol-3-phosphate acyltransferase epsilon (Agpat5, Q8CGN6); Phosphatidate cytidylyltransferase 2 (Cds2, Q99L43); Phosphatidate cytidylyltransferase 2 (Cds2, Q6NSU1); CDP-diacylglycerol--glycerol-3-phosphate 3-phosphatidyltransferase, mitochondrial (Pgs1, Q8BHF7); CDP-diacylglycerol--glycerol-3-phosphate 3-phosphatidyltransferase, mitochondrial (Pgs1, Q8R4R7); Phosphatidylglycerophosphatase and protein-tyrosine phosphatase 1 (Ptpmt1, Q66GT5); Phosphatidylglycerophosphatase and protein-tyrosine phosphatase 1 (Ptpmt1, Q9D622); Glycerol-3-phosphate acyltransferase; Cardiolipin synthase

## Genes in the diagram
Gpam, Crls1

## Metabolites
Coenzyme A; Cytidine monophosphate; Cytidine triphosphate; Dihydroxyacetone phosphate; Glycerol 3-phosphate; Hydrogen Ion; LysoPA(8:0/0:0); NAD; NADH; Octanoyl-CoA; PA(8:0/14:0); PG(16:0/16:0); Phosphate; Pyrophosphate; Tetradecanoyl-CoA ; Water

## References
PMID 3027100, PMID 3755721, PMID 3015943, PMID 1721057, PMID 16682971, PMID 16141072